sucrose degradation IV (sucrose phosphorylase) in an organism or community that the file does not name
Subsystem of ccme_p (ZOROLOLO/Chroococcidiopsis_GEM), a genome-scale metabolic model of an organism or community that the file does not name. It holds 12 reactions and 2 genes.

- ATP + D-Fructose => H+ + ADP + D-fructose-6-phosphate in the cytosol. ATP:D-fructose 6-phosphotransferase (EC 2.7.1.1, 2.7.1.2), encoded by NZ_CP083761_1_2573. KEGG R00760; MetaNetX MNXR106668.
- D-glucose-6-phosphate <=> D-fructose-6-phosphate in the cytosol. D-glucose-6-phosphate aldose-ketose-isomerase (EC 5.3.1.9), encoded by NZ_CP083761_1_4580. KEGG R00771; MetaNetX MNXR106678.
- beta-D-Glucose 6-phosphate <=> D-fructose-6-phosphate in the cytosol. beta-D-Glucose 6-phosphate ketol-isomerase (EC 5.3.1.9), encoded by NZ_CP083761_1_4580.
- Glucose-1-phosphate <=> D-glucose-6-phosphate in the cytosol. alpha-D-Glucose 1-phosphate 1,6-phosphomutase (EC 5.4.2.2), no gene assigned. KEGG R08639; MetaNetX MNXR102548.
- D-glucose-6-phosphate <=> beta-D-Glucose 6-phosphate in the cytosol. alpha-D-Glucose 6-phosphate ketol-isomerase (EC 5.3.1.9), encoded by NZ_CP083761_1_4580.
- Glucose-1-phosphate <=> beta-D-Glucose 6-phosphate in the cytosol. alpha-D-glucose 1,6-phosphomutase (EC 5.4.2.2), no gene assigned.
- Ribose 1-phosphate <=> ribose-5-phosphate in the cytosol. D-Ribose 1,5-phosphomutase (EC 5.4.2.2), no gene assigned. MetaNetX MNXR106810.
- alpha-D-Hexose 1-phosphate <=> alpha-D-Hexose 6-phosphate in the cytosol. alpha-D-Hexose 1-phosphate 1,6-phosphomutase (EC 5.4.2.2), no gene assigned. KEGG R03319; MetaNetX MNXR108091.
- ATP + D-Fructose => H+ + ADP + 6-O-phosphonato-beta-D-fructofuranose in the cytosol. ATP:D-fructose 6-phosphotransferase (EC 2.7.1.1, 2.7.1.2), encoded by NZ_CP083761_1_2573.
- 6-O-phosphonato-alpha-D-glucopyranose <=> 6-O-phosphonato-beta-D-fructofuranose in the cytosol. alpha-D-Glucose 6-phosphate ketol-isomerase (EC 5.3.1.9), encoded by NZ_CP083761_1_4580.
- Ribose 1-phosphate <=> alpha-D-Ribose 5-phosphate in the cytosol. D-Ribose 1,5-phosphomutase (EC 5.4.2.2), no gene assigned.
- ATP + FRUCTOSE => H+ + ADP + 6-O-phosphonato-beta-D-fructofuranose in the cytosol. ATP:D-fructose 6-phosphotransferase (EC 2.7.1.1, 2.7.1.2), encoded by NZ_CP083761_1_2573.